KBase model GCF_001465835.2: D-Glutamine and D-glutamate metabolism
Organism: Planococcus kocurii
3 reactions and 3 genes.
The model file names no subsystems; reactions are grouped by the subsystem or pathway that their identifiers have in BiGG, VMH, KEGG or MetaCyc, so a group may be only a fragment of its pathway.

1. UDP-N-acetylmuramate:L-alanine ligase (ADP-forming) (rxn02286_c0), EC 6.3.2.8
   ATP + L-Alanine + UDP-MurNAc -> ADP + Phosphate + H+ + UDP-N-acetylmuramoyl-L-alanine  (cytosol)
   Genes: AUO94_RS02445

2. UDP-N-acetylmuramoyl-L-alanine:D-glutamate ligase(ADP-forming) (rxn02008_c0), EC 6.3.2.9
   ATP + D-Glutamate + UDP-N-acetylmuramoyl-L-alanine -> ADP + Phosphate + H+ + UDP-N-acetylmuramoyl-L-alanyl-D-glutamate  (cytosol)
   Genes: AUO94_RS14350

3. glutamate racemase (rxn00193_c0), EC 5.1.1.3
   L-Glutamate <-> D-Glutamate  (cytosol)
   Genes: AUO94_RS01925